Valine, leucine and isoleucine degradation in an organism or community that the file does not name
Subsystem of MEint885_SEED_model (joshamilton/Hamilton_acI_2017), a genome-scale metabolic model of an organism or community that the file does not name. It holds 9 reactions and 6 genes.
The model file names no subsystems; reactions are grouped by the subsystem or pathway that their identifiers have in BiGG, VMH, KEGG or MetaCyc, so a group may be only a fragment of its pathway.

1. (S)-3-Hydroxyisobutyryl-CoA hydro-lyase (rxn02949_c0), EC 4.2.1.17
   Methacrylyl-CoA + H2O <=> (S)-3-Hydroxyisobutyryl-CoA  (cytosol_0)
   Genes: MEint885_CDS_954 or MEint885_CDS_877

2. L-Leucine:2-oxoglutarate aminotransferase (rxn00806_c0), EC 2.6.1.6
   2-Oxoglutarate + L-Leucine <=> 4MOP + L-Glutamate  (cytosol_0)
   Genes: MEint885_CDS_965

3. L-Isoleucine:2-oxoglutarate aminotransferase (rxn01575_c0), EC 2.6.1.42
   2-Oxoglutarate + L-Isoleucine <=> 3MOP + L-Glutamate  (cytosol_0)
   Genes: MEint885_CDS_965

4. L-Valine:2-oxoglutarate aminotransferase (rxn00903_c0), EC 2.6.1.6
   2-Oxoglutarate + L-Valine <=> 3-Methyl-2-oxobutanoate + L-Glutamate  (cytosol_0)
   Genes: MEint885_CDS_965

5. 3-methylbutanoyl-CoA:enzyme N6-(dihydrolipoyl)lysine (rxn06586_c0), EC 2.3.1.168
   Isovaleryl-CoA + Dihydrolipoamide <=> S-(3-Methylbutanoyl)-dihydrolipoamide-E + CoA  (cytosol_0)
   Genes: MEint885_CDS_1546 or MEint885_CDS_859

6. Propanoyl-CoA:acetyl-CoA C-acyltransferase (rxn00676_c0), EC 2.3.1.16
   Propionyl-CoA + Acetyl-CoA <=> 2-Methylacetoacetyl-CoA + CoA  (cytosol_0)
   Genes: MEint885_CDS_1215

7. (S)-2-methylbutanoyl-CoA:enzyme N6-(dihydrolipoyl)lysine (rxn06335_c0), EC 2.3.1.168
   Dihydrolipoamide + 2-Methylbutyryl-CoA <=> CoA + S-(2-Methylbutanoyl)-dihydrolipoamide-E  (cytosol_0)
   Genes: MEint885_CDS_1546 or MEint885_CDS_859

8. (2S,3S)-3-Hydroxy-2-methylbutanoyl-CoA hydro-liase (rxn02934_c0), EC 4.2.1.17
   2-methyl-3-hydroxy-butyryl-CoA <=> H2O + Tiglyl-CoA  (cytosol_0)
   Genes: MEint885_CDS_954 or MEint885_CDS_877

9. 2-methylpropanoyl-CoA:enzyme N6-(dihydrolipoyl)lysine (rxn01925_c0), EC 2.3.1.168
   Dihydrolipoamide + Isobutyryl-CoA <=> CoA + S-(2-Methylpropionyl)-dihydrolipoamide  (cytosol_0)
   Genes: MEint885_CDS_1546 or MEint885_CDS_859

Genes: MEint885_CDS_954, MEint885_CDS_877, MEint885_CDS_965, MEint885_CDS_1546, MEint885_CDS_859, MEint885_CDS_1215